A KEGG organism pathway
Organism: Glacieibacterium megasporae (Prokaryotes > Bacteria > Alphaproteobacteria > Glacieibacterium) (part 8 of 8)
Derived from the reference map by orthology, which does not show that the pathway is active here.

Further reactions
* Nitrile <=> Ammonia. Nitrile + 2 H2O <=> Carboxylate + Ammonia (R00540, EC 3.5.5.1). Catalysed by nitrilase: KTC28_04530.
* ITP <=> IMP. ITP + H2O <=> IMP + Diphosphate (R00720, EC 3.6.1.66). Catalysed by XTP/dITP diphosphohydrolase: rdgB; nucleoside triphosphate diphosphatase: mazG.
* ITP <=> IDP. ATP + IDP <=> ADP + ITP (R00722, EC 2.7.4.6). Catalysed by nucleoside-diphosphate kinase: ndk.
* Ethanol <=> Acetaldehyde. Ethanol + NADP+ <=> Acetaldehyde + NADPH + H+ (R00746, EC 1.1.1.2). Catalysed by alcohol dehydrogenase (NADP+): KTC28_03655, KTC28_05850.
* Ethanol <=> Acetaldehyde. Ethanol + NAD+ <=> Acetaldehyde + NADH + H+ (R00754, EC 1.1.1.1). Catalysed by S-(hydroxymethyl)glutathione dehydrogenase / alcohol dehydrogenase: KTC28_01530; alcohol dehydrogenase, propanol-preferring: KTC28_19985, KTC28_20030.
* Dolichyl phosphate D-mannose <=> GDP-mannose + Dolichyl phosphate. GDP-mannose + Dolichyl phosphate <=> GDP + Dolichyl phosphate D-mannose (R01009, EC 2.4.1.83). Catalysed by dolichol-phosphate mannosyltransferase: KTC28_16710.
* ADP-ribose <=> D-Ribose 5-phosphate. ADP-ribose + H2O <=> AMP + D-Ribose 5-phosphate (R01054, EC 3.6.1.13, 3.6.1.-). Catalysed by ADP-ribose diphosphatase: KTC28_06975.
* Acyl-[acyl-carrier protein] <=> trans-2,3-Dehydroacyl-[acyl-carrier protein]. Acyl-[acyl-carrier protein] + NADP+ <=> trans-2,3-Dehydroacyl-[acyl-carrier protein] + NADPH + H+ (R01404, EC 1.3.1.10). Catalysed by enoyl-[acyl-carrier protein] reductase I: fabI.
* 1,4-beta-D-Xylan <=> D-Xylose. D-Xylose + 1,4-beta-D-Xylan <=> 1,4-beta-D-Xylan + H2O (R01433, EC 3.2.1.37). Catalysed by xylan 1,4-beta-xylosidase: KTC28_05105.
* D-Xylose <=> D-Xylonolactone. D-Xylose + NAD+ <=> D-Xylonolactone + NADH + H+ (R01429, EC 1.1.1.175). Catalysed by D-xylose 1-dehydrogenase (NADP+, D-xylono-1,5-lactone-forming): KTC28_13730; D-xylose 1-dehydrogenase: KTC28_03310.
* D-Xylonolactone <=> D-Xylonate. D-Xylonolactone + H2O <=> D-Xylonate (R02427, EC 3.1.1.110). Catalysed by xylono-1,5-lactonase: KTC28_03315, KTC28_06930.
* D-Xylonate <=> 2-Dehydro-3-deoxy-D-xylonate. D-Xylonate <=> 2-Dehydro-3-deoxy-D-xylonate + H2O (R02429, EC 4.2.1.82). Catalysed by xylonate dehydratase: KTC28_03325.
* D-Xylose <=> D-Xylonolactone. D-Xylose + NADP+ <=> D-Xylonolactone + NADPH + H+ (R01430, EC 1.1.1.179). Catalysed by D-xylose 1-dehydrogenase (NADP+, D-xylono-1,5-lactone-forming): KTC28_13730.
* Cob(I)alamin <=> Cobamide coenzyme. ATP + Cob(I)alamin <=> Triphosphate + Cobamide coenzyme (R01492, EC 2.5.1.17). Catalysed by cob(I)alamin adenosyltransferase: KTC28_06740; cob(I)alamin adenosyltransferase: cobO.
* Deoxycytidine <=> dCMP. dCMP + H2O <=> Deoxycytidine + Orthophosphate (R01664, EC 3.1.3.5, 3.1.3.89). Catalysed by 5'/3'-nucleotidase: surE; 5'-nucleotidase: KTC28_19520.
* Pyridoxal <=> Pyridoxine. Pyridoxine + NADP+ <=> Pyridoxal + NADPH + H+ (R01708, EC 1.1.1.65). Catalysed by pyridoxine 4-dehydrogenase: KTC28_11280.
* Pyridoxal <=> Pyridoxamine. Pyridoxamine + H2O + Oxygen <=> Pyridoxal + Ammonia + Hydrogen peroxide (R01710, EC 1.4.3.5). Catalysed by pyridoxamine 5'-phosphate oxidase: pdxH, KTC28_18030.
* Pyridoxal <=> Pyridoxine. Pyridoxine + Oxygen <=> Pyridoxal + Hydrogen peroxide (R01711, EC 1.4.3.5). Catalysed by pyridoxamine 5'-phosphate oxidase: pdxH, KTC28_18030.
* (R)-S-Lactoylglutathione <=> (R)-Lactate. (R)-S-Lactoylglutathione + H2O <=> Glutathione + (R)-Lactate (R01736, EC 3.1.2.6). Catalysed by hydroxyacylglutathione hydrolase: gloB (KTC28_05875), KTC28_10280.
* O-Acetyl-L-homoserine <=> L-Homoserine. Acetyl-CoA + L-Homoserine <=> CoA + O-Acetyl-L-homoserine (R01776, EC 2.3.1.31). Catalysed by homoserine O-acetyltransferase/O-succinyltransferase: KTC28_07050, KTC28_07385, KTC28_13355, KTC28_21085.
* Quinate <=> 3-Dehydroquinate. Quinate + NAD+ <=> 3-Dehydroquinate + NADH + H+ (R01872, EC 1.1.1.24). Catalysed by quinate/shikimate dehydrogenase (NAD+): KTC28_17930.
* Imidazole-4-acetaldehyde <=> Imidazole-4-acetate. Imidazole-4-acetaldehyde + NAD+ + H2O <=> Imidazole-4-acetate + NADH + H+ (R04065, EC 1.2.1.3). Catalysed by aldehyde dehydrogenase (NAD+): KTC28_09220.
* N-Methylhistamine <=> Methylimidazole acetaldehyde. N-Methylhistamine + H2O + Oxygen <=> Methylimidazole acetaldehyde + Ammonia + Hydrogen peroxide (R04674, EC 1.4.3.4). Catalysed by monoamine oxidase: KTC28_09615, KTC28_15530.
* Nicotinamide-beta-riboside <=> Nicotinamide D-ribonucleotide. Nicotinamide D-ribonucleotide + H2O <=> Nicotinamide-beta-riboside + Orthophosphate (R02323, EC 3.1.3.5). Catalysed by 5'/3'-nucleotidase: surE.
* Nicotinamide D-ribonucleotide <=> NAD+. NAD+ + H2O <=> AMP + Nicotinamide D-ribonucleotide (R00103, EC 3.6.1.22, 3.6.1.9). Catalysed by NAD+ diphosphatase: nudC; nucleoside triphosphate diphosphatase: mazG.
* Nicotinamide D-ribonucleotide <=> NAD+. ATP + Nicotinamide D-ribonucleotide <=> Diphosphate + NAD+ (R00137, EC 2.7.7.18). Catalysed by nicotinate-nucleotide adenylyltransferase: KTC28_07015.
* Nicotinamide D-ribonucleotide <=> Nicotinate D-ribonucleotide. Nicotinamide D-ribonucleotide + H2O <=> Nicotinate D-ribonucleotide + Ammonia (R02322, EC 3.5.1.42). Catalysed by nicotinamide-nucleotide amidase: KTC28_13935.
* 2,4-Diketo-3-deoxy-L-fuconate <=> (S)-Lactate. 2,4-Diketo-3-deoxy-L-fuconate + H2O <=> (S)-Lactate + Pyruvate (R10691, EC 3.7.1.26). Catalysed by 2,4-didehydro-3-deoxy-L-rhamnonate hydrolase: KTC28_08850.
* Deoxyuridine <=> dUMP. dUMP + H2O <=> Deoxyuridine + Orthophosphate (R02102, EC 3.1.3.5, 3.1.3.89). Catalysed by 5'/3'-nucleotidase: surE; 5'-nucleotidase: KTC28_19520.
* (R)-Lactaldehyde <=> Methylglyoxal. (R)-Lactaldehyde + NAD+ <=> Methylglyoxal + NADH + H+ (R02527, EC 1.1.1.79). Catalysed by glyoxylate/hydroxypyruvate reductase: KTC28_13690.
* (R)-S-Lactoylglutathione <=> Methylglyoxal. (R)-S-Lactoylglutathione <=> Glutathione + Methylglyoxal (R02530, EC 4.4.1.5). Catalysed by lactoylglutathione lyase: KTC28_05870.
* beta-D-Fructose 6-phosphate <=> alpha-D-Glucose 6-phosphate. alpha-D-Glucose 6-phosphate <=> beta-D-Fructose 6-phosphate (R02740, EC 5.3.1.9). Catalysed by glucose-6-phosphate isomerase: pgi; transaldolase / glucose-6-phosphate isomerase: KTC28_01900.
* 3-Oxoacyl-[acyl-carrier protein] <=> (3R)-3-Hydroxyacyl-[acyl-carrier protein]. (3R)-3-Hydroxyacyl-[acyl-carrier protein] + NADP+ <=> 3-Oxoacyl-[acyl-carrier protein] + NADPH + H+ (R02767, EC 1.1.1.100). Catalysed by 3-oxoacyl-[acyl-carrier protein] reductase: KTC28_08865, KTC28_11205, fabG, KTC28_15450.
* (3R)-3-Hydroxyacyl-[acyl-carrier protein] <=> trans-2,3-Dehydroacyl-[acyl-carrier protein]. (3R)-3-Hydroxyacyl-[acyl-carrier protein] <=> trans-2,3-Dehydroacyl-[acyl-carrier protein] + H2O (R10208, EC 4.2.1.59). Catalysed by 3-hydroxyacyl-[acyl-carrier-protein] dehydratase: fabZ.
* UDP-N-acetylmuramoyl-L-alanine <=> UDP-N-acetylmuramoyl-L-alanyl-D-glutamate. ATP + UDP-N-acetylmuramoyl-L-alanine + D-Glutamate <=> ADP + Orthophosphate + UDP-N-acetylmuramoyl-L-alanyl-D-glutamate (R02783, EC 6.3.2.9). Catalysed by UDP-N-acetylmuramoylalanine--D-glutamate ligase: murD (KTC28_07800).
* UDP-N-acetylmuramoyl-L-alanyl-gamma-D-glutamyl-L-lysine <=> UDPMurNAc(oyl-L-Ala-D-gamma-Glu-L-Lys-D-Ala-D-Ala). ATP + UDP-N-acetylmuramoyl-L-alanyl-gamma-D-glutamyl-L-lysine + D-Alanyl-D-alanine <=> ADP + Orthophosphate + UDPMurNAc(oyl-L-Ala-D-gamma-Glu-L-Lys-D-Ala-D-Ala) (R04573, EC 6.3.2.10). Catalysed by UDP-N-acetylmuramoyl-tripeptide--D-alanyl-D-alanine ligase: murF.
* UDPMurNAc(oyl-L-Ala-D-gamma-Glu-L-Lys-D-Ala-D-Ala) <=> MurAc(oyl-L-Ala-D-gamma-Glu-L-Lys-D-Ala-D-Ala)-diphospho-undecaprenol. UDPMurNAc(oyl-L-Ala-D-gamma-Glu-L-Lys-D-Ala-D-Ala) + di-trans,poly-cis-Undecaprenyl phosphate <=> UMP + MurAc(oyl-L-Ala-D-gamma-Glu-L-Lys-D-Ala-D-Ala)-diphospho-undecaprenol (R05629, EC 2.7.8.13). Catalysed by phospho-N-acetylmuramoyl-pentapeptide-transferase: mraY.
* MurAc(oyl-L-Ala-D-gamma-Glu-L-Lys-D-Ala-D-Ala)-diphospho-undecaprenol <=> Undecaprenyl-diphospho-N-acetylmuramoyl-(N-acetylglucosamine)-L-alanyl-gamma-D-glutamyl-L-lysyl-D-alanyl-D-alanine. MurAc(oyl-L-Ala-D-gamma-Glu-L-Lys-D-Ala-D-Ala)-diphospho-undecaprenol + UDP-N-acetyl-alpha-D-glucosamine <=> Undecaprenyl-diphospho-N-acetylmuramoyl-(N-acetylglucosamine)-L-alanyl-gamma-D-glutamyl-L-lysyl-D-alanyl-D-alanine + UDP (R05662, EC 2.4.1.227). Catalysed by UDP-N-acetylglucosamine--N-acetylmuramyl-(pentapeptide) pyrophosphoryl-undecaprenol N-acetylglucosamine transferase: KTC28_07810.
* XTP <=> Xanthosine 5'-phosphate. XTP + H2O <=> Xanthosine 5'-phosphate + Diphosphate (R02720, EC 3.6.1.66). Catalysed by XTP/dITP diphosphohydrolase: rdgB.
* 5-Hydroxyindoleacetaldehyde <=> Serotonin. Serotonin + H2O + Oxygen <=> 5-Hydroxyindoleacetaldehyde + Ammonia + Hydrogen peroxide (R02908, EC 1.4.3.4). Catalysed by monoamine oxidase: KTC28_09615, KTC28_15530.
* Pantetheine <=> Pantetheine 4'-phosphate. ATP + Pantetheine <=> ADP + Pantetheine 4'-phosphate (R02971, EC 2.7.1.33). Catalysed by type III pantothenate kinase: KTC28_12705.
* Reduced coenzyme F420 <=> Coenzyme F420. Coenzyme F420 + Hydrogen <=> Reduced coenzyme F420 (R03025, EC 1.12.98.1). Catalysed by coenzyme F420 hydrogenase subunit beta: KTC28_13525.
* UDP-N-acetylmuramoyl-L-alanine <=> UDP-N-acetylmuramate. ATP + UDP-N-acetylmuramate + L-Alanine <=> ADP + Orthophosphate + UDP-N-acetylmuramoyl-L-alanine (R03193, EC 6.3.2.8). Catalysed by UDP-N-acetylmuramate--alanine ligase: murC (KTC28_07815).
* 4-Trimethylammoniobutanal <=> 4-Trimethylammoniobutanoate. 4-Trimethylammoniobutanal + NAD+ + H2O <=> 4-Trimethylammoniobutanoate + NADH + H+ (R03283, EC 1.2.1.3). Catalysed by aldehyde dehydrogenase (NAD+): KTC28_09220.
* 2-Carboxy-2,5-dihydro-5-oxofuran-2-acetate <=> 2-Oxo-2,3-dihydrofuran-5-acetate. 2-Carboxy-2,5-dihydro-5-oxofuran-2-acetate <=> 2-Oxo-2,3-dihydrofuran-5-acetate + CO2 (R03470, EC 4.1.1.44). Catalysed by 4-carboxymuconolactone decarboxylase: KTC28_17780.
* 3'-AMP <=> Adenosine. 3'-AMP + H2O <=> Adenosine + Orthophosphate (R01562, EC 3.1.3.6). Catalysed by 5'/3'-nucleotidase: surE.
* 3'-UMP <=> Uridine. 3'-UMP + H2O <=> Uridine + Orthophosphate (R01877, EC 3.1.3.6). Catalysed by 5'/3'-nucleotidase: surE.
* Carbamate <=> Carbamoyl phosphate. ATP + Carbamate <=> ADP + Carbamoyl phosphate (R01395, EC 6.3.5.5). Catalysed by carbamoyl-phosphate synthase large subunit: carB; carbamoyl-phosphate synthase small subunit: carA.
* D-Allose 6-phosphate <=> D-Allulose 6-phosphate (R09030, EC 5.3.1.6). Catalysed by ribose 5-phosphate isomerase B: rpiB.
* L-Selenocysteine <=> L-Alanine + Hydrogen selenide. L-Selenocysteine + Reduced acceptor <=> Hydrogen selenide + L-Alanine + Acceptor (R03599, EC 4.4.1.16). Catalysed by cysteine desulfurase / selenocysteine lyase: KTC28_05445.
* Aminoacetone <=> Methylglyoxal. Aminoacetone + H2O + Oxygen <=> Methylglyoxal + Ammonia + Hydrogen peroxide (R02529, EC 1.4.3.4). Catalysed by monoamine oxidase: KTC28_09615, KTC28_15530.
* Phylloquinone <=> Phylloquinol. Phylloquinone + NADH + H+ <=> Phylloquinol + NAD+ (R03816, EC 1.6.5.2). Catalysed by NAD(P)H dehydrogenase (quinone): wrbA.
* Glutaminyl-tRNA <=> L-Glutamyl-tRNA(Gln). Glutaminyl-tRNA + L-Glutamate + Orthophosphate + ADP <=> L-Glutamyl-tRNA(Gln) + L-Glutamine + ATP + H2O (R03905, EC 6.3.5.7). Catalysed by aspartyl-tRNA(Asn)/glutamyl-tRNA(Gln) amidotransferase subunit A: KTC28_04670, gatA (KTC28_12415); aspartyl-tRNA(Asn)/glutamyl-tRNA(Gln) amidotransferase subunit B: gatB (KTC28_12400); aspartyl-tRNA(Asn)/glutamyl-tRNA(Gln) amidotransferase subunit C: gatC (KTC28_12420).
* 3'-CMP <=> Cytidine. 3'-CMP + H2O <=> Cytidine + Orthophosphate (R02370, EC 3.1.3.6). Catalysed by 5'/3'-nucleotidase: surE.
* 3-Hydroxyisovaleryl-CoA <=> 3-Methylcrotonyl-CoA. 3-Hydroxyisovaleryl-CoA <=> 3-Methylcrotonyl-CoA + H2O (R04137, EC 4.2.1.17). Catalysed by enoyl-CoA hydratase: KTC28_00490, KTC28_01730; 3-hydroxyacyl-CoA dehydrogenase / enoyl-CoA hydratase / 3-hydroxybutyryl-CoA epimerase: KTC28_17595.
* Globoside <=> alpha-D-Galactosyl-(1->4)-beta-D-galactosyl-(1->4)-beta-D-glucosyl-(1<->1)-ceramide. alpha-D-Galactosyl-(1->4)-beta-D-galactosyl-(1->4)-beta-D-glucosyl-(1<->1)-ceramide + N-Acetyl-D-galactosamine <=> Globoside + H2O (R04184, EC 3.2.1.52). Catalysed by hexosaminidase: KTC28_11845.
* alpha-D-Galactosyl-(1->4)-beta-D-galactosyl-(1->4)-beta-D-glucosyl-(1<->1)-ceramide <=> Lactosylceramide. alpha-D-Galactosyl-(1->4)-beta-D-galactosyl-(1->4)-beta-D-glucosyl-(1<->1)-ceramide + H2O <=> D-Galactose + Lactosylceramide (R03618, EC 3.2.1.22). Catalysed by alpha-galactosidase: KTC28_11985.
* (2S,3S)-3-Hydroxy-2-methylbutanoyl-CoA <=> 2-Methylacetoacetyl-CoA. (2S,3S)-3-Hydroxy-2-methylbutanoyl-CoA + NAD+ <=> 2-Methylacetoacetyl-CoA + NADH + H+ (R04203, EC 1.1.1.35). Catalysed by 3-hydroxyacyl-CoA dehydrogenase / enoyl-CoA hydratase / 3-hydroxybutyryl-CoA epimerase: KTC28_17595.
* (2S,3S)-3-Hydroxy-2-methylbutanoyl-CoA <=> 2-Methylbut-2-enoyl-CoA. (2S,3S)-3-Hydroxy-2-methylbutanoyl-CoA <=> 2-Methylbut-2-enoyl-CoA + H2O (R04204, EC 4.2.1.17). Catalysed by enoyl-CoA hydratase: KTC28_00490, KTC28_01730; 3-hydroxyacyl-CoA dehydrogenase / enoyl-CoA hydratase / 3-hydroxybutyryl-CoA epimerase: KTC28_17595.
* 2-Methylbut-2-enoyl-CoA <=> (S)-2-Methylbutanoyl-CoA. (S)-2-Methylbutanoyl-CoA + Acceptor <=> 2-Methylbut-2-enoyl-CoA + Reduced acceptor (R03172, EC 1.3.8.7). Catalysed by acyl-CoA dehydrogenase: KTC28_00170, KTC28_09420, KTC28_15440.
* 2-Hydroxy-2-hydropyrone-4,6-dicarboxylate <=> 2-Pyrone-4,6-dicarboxylate. 2-Hydroxy-2-hydropyrone-4,6-dicarboxylate + NAD+ <=> 2-Pyrone-4,6-dicarboxylate + NADH + H+ (R04278, EC 1.1.1.312). Catalysed by 2-hydroxy-4-carboxymuconate semialdehyde hemiacetal dehydrogenase: KTC28_03835.
* 2-Pyrone-4,6-dicarboxylate <=> (1E)-4-Oxobut-1-ene-1,2,4-tricarboxylate. 2-Pyrone-4,6-dicarboxylate + H2O <=> (1E)-4-Oxobut-1-ene-1,2,4-tricarboxylate (R04277, EC 3.1.1.57). Catalysed by 2-pyrone-4,6-dicarboxylate lactonase: KTC28_03795.
* (1E)-4-Oxobut-1-ene-1,2,4-tricarboxylate <=> (1E,3E)-4-Hydroxybuta-1,3-diene-1,2,4-tricarboxylate (R07839, EC 5.3.2.8). Catalysed by 4-oxalomesaconate tautomerase: KTC28_03800.
* 2-Hydroxy-2-hydropyrone-4,6-dicarboxylate <=> 2-Pyrone-4,6-dicarboxylate. 2-Hydroxy-2-hydropyrone-4,6-dicarboxylate + NADP+ <=> 2-Pyrone-4,6-dicarboxylate + NADPH + H+ (R04279, EC 1.1.1.312). Catalysed by 2-hydroxy-4-carboxymuconate semialdehyde hemiacetal dehydrogenase: KTC28_03835.
* 4-Carboxy-4-hydroxy-2-oxoadipate <=> (1E)-4-Oxobut-1-ene-1,2,4-tricarboxylate. 4-Carboxy-4-hydroxy-2-oxoadipate <=> (1E)-4-Oxobut-1-ene-1,2,4-tricarboxylate + H2O (R04478, EC 4.2.1.83). Catalysed by 4-oxalmesaconate hydratase: KTC28_03820.
* N-Acetyl-D-galactosaminyl-(N-acetylneuraminyl)-D-galactosyl-D-glucosylceramide <=> GM3. N-Acetyl-D-galactosaminyl-(N-acetylneuraminyl)-D-galactosyl-D-glucosylceramide + H2O <=> GM3 + N-Acetyl-D-galactosamine (R04586, EC 3.2.1.52). Catalysed by hexosaminidase: KTC28_11845.
* Phenylpropanoate <=> cis-3-(Carboxy-ethyl)-3,5-cyclo-hexadiene-1,2-diol. Phenylpropanoate + Oxygen + NADH + H+ <=> cis-3-(Carboxy-ethyl)-3,5-cyclo-hexadiene-1,2-diol + NAD+ (R06782, EC 1.14.12.19). Catalysed by 3-phenylpropionate/trans-cinnamate dioxygenase ferredoxin reductase component: KTC28_17675.
* 5-Hydroxyindoleacetaldehyde <=> 5-Hydroxyindoleacetate. 5-Hydroxyindoleacetaldehyde + NAD+ + H2O <=> 5-Hydroxyindoleacetate + H+ + NADH (R04903, EC 1.2.1.3). Catalysed by aldehyde dehydrogenase (NAD+): KTC28_09220.
* 5-Hydroxykynurenamine <=> 4,6-Dihydroxyquinoline. 5-Hydroxykynurenamine + H2O + Oxygen <=> 4,6-Dihydroxyquinoline + Ammonia + Hydrogen peroxide + H2O (R04908, EC 1.4.3.4). Catalysed by monoamine oxidase: KTC28_09615, KTC28_15530.
* L-Selenocystathionine <=> Selenohomocysteine. L-Selenocystathionine + H2O <=> Selenohomocysteine + Ammonia + Pyruvate (R04941, EC 4.4.1.13). Catalysed by cysteine-S-conjugate beta-lyase: metC.
* Selenohomocysteine <=> L-Selenomethionine. Selenohomocysteine + 5-Methyltetrahydropteroyltri-L-glutamate <=> L-Selenomethionine + Tetrahydropteroyltri-L-glutamate (R09365, EC 2.1.1.13, 2.1.1.14). Catalysed by 5-methyltetrahydrofolate--homocysteine methyltransferase: KTC28_13635, metH; 5-methyltetrahydropteroyltriglutamate--homocysteine methyltransferase: KTC28_11025, KTC28_12060.
* L-Selenomethionine <=> Methaneselenol. L-Selenomethionine + H2O <=> Methaneselenol + Ammonia + 2-Oxobutanoate (R04770, EC 4.4.1.11). Catalysed by methionine-gamma-lyase: KTC28_08815, KTC28_10780.
* L-Selenomethionine <=> Selenomethionyl-tRNA(Met). ATP + L-Selenomethionine + tRNA(Met) <=> AMP + Diphosphate + Selenomethionyl-tRNA(Met) (R04773, EC 6.1.1.10). Catalysed by methionyl-tRNA synthetase: metG (KTC28_13835).
* GA2 <=> Lactosylceramide. GA2 + H2O <=> Lactosylceramide + N-Acetyl-D-galactosamine (R03492, EC 3.2.1.52). Catalysed by hexosaminidase: KTC28_11845.
* Guanosine 3'-phosphate <=> Guanosine. Guanosine 3'-phosphate + H2O <=> Guanosine + Orthophosphate (R02148, EC 3.1.3.6). Catalysed by 5'/3'-nucleotidase: surE.
* Ethanol <=> Acetaldehyde. Ethanol + 2 Ferricytochrome c <=> 2 Ferrocytochrome c + Acetaldehyde + 2 H+ (R05198, EC 1.1.2.8). Catalysed by alcohol dehydrogenase (cytochrome c): KTC28_08890.
* trans-3-Chloroacrylic acid <=> trans-3-Chloroallyl aldehyde. trans-3-Chloroallyl aldehyde + H2O <=> trans-3-Chloroacrylic acid + 2 H+ (R05237, EC 1.2.1.3). Catalysed by aldehyde dehydrogenase (NAD+): KTC28_09220.
* trans-3-Chloroallyl aldehyde <=> trans-3-Chloro-2-propene-1-ol. trans-3-Chloro-2-propene-1-ol + NAD+ <=> trans-3-Chloroallyl aldehyde + NADH + H+ (R05233, EC 1.1.1.1). Catalysed by S-(hydroxymethyl)glutathione dehydrogenase / alcohol dehydrogenase: KTC28_01530; alcohol dehydrogenase, propanol-preferring: KTC28_19985, KTC28_20030.
* trans-3-Chloro-2-propene-1-ol <=> trans-1,3-Dichloropropene. trans-1,3-Dichloropropene + H2O <=> trans-3-Chloro-2-propene-1-ol + Hydrochloric acid (R05367, EC 3.8.1.5). Catalysed by haloalkane dehalogenase: KTC28_11425.
* cis-3-Chloroacrylic acid <=> cis-3-Chloroallyl aldehyde. cis-3-Chloroallyl aldehyde + H2O <=> cis-3-Chloroacrylic acid + 2 H+ (R05238, EC 1.2.1.3). Catalysed by aldehyde dehydrogenase (NAD+): KTC28_09220.
* cis-3-Chloroallyl aldehyde <=> cis-3-Chloro-2-propene-1-ol. cis-3-Chloro-2-propene-1-ol + NAD+ <=> cis-3-Chloroallyl aldehyde + NADH + H+ (R05234, EC 1.1.1.1). Catalysed by S-(hydroxymethyl)glutathione dehydrogenase / alcohol dehydrogenase: KTC28_01530; alcohol dehydrogenase, propanol-preferring: KTC28_19985, KTC28_20030.
* cis-3-Chloro-2-propene-1-ol <=> cis-1,3-Dichloropropene. cis-1,3-Dichloropropene + H2O <=> cis-3-Chloro-2-propene-1-ol + Hydrochloric acid (R05368, EC 3.8.1.5). Catalysed by haloalkane dehalogenase: KTC28_11425.
* Chloroacetic acid <=> Chloroacetaldehyde. Chloroacetaldehyde + NAD+ + H2O <=> Chloroacetic acid + NADH + H+ (R05286, EC 1.2.1.3). Catalysed by aldehyde dehydrogenase (NAD+): KTC28_09220.
* Chloroacetaldehyde <=> 2-Chloroethanol. 2-Chloroethanol + 2 Ferricytochrome c <=> Chloroacetaldehyde + 2 Ferrocytochrome c + 2 H+ (R05285, EC 1.1.2.8). Catalysed by alcohol dehydrogenase (cytochrome c): KTC28_08890.
* 2-Chloroethanol <=> 1,2-Dichloroethane. 1,2-Dichloroethane + H2O <=> 2-Chloroethanol + Hydrochloric acid (R05284, EC 3.8.1.5). Catalysed by haloalkane dehalogenase: KTC28_11425.
* Chloroacetic acid <=> Glycolate. Chloroacetic acid + H2O <=> Glycolate + Hydrochloric acid (R05287, EC 3.8.1.3). Catalysed by haloacetate dehalogenase: KTC28_09515.
* cis-2-Chloro-4-carboxymethylenebut-2-en-1,4-olide <=> 2-Chloromaleylacetate. cis-2-Chloro-4-carboxymethylenebut-2-en-1,4-olide + H2O <=> 2-Chloromaleylacetate (R05511, EC 3.1.1.45). Catalysed by carboxymethylenebutenolidase: KTC28_14165, KTC28_17205, KTC28_21915.
* L-Allothreonine <=> Glycine. L-Allothreonine <=> Glycine + Acetaldehyde (R06171, EC 4.1.2.48). Catalysed by threonine aldolase: KTC28_08975.
* 4'-Hydroxyacetophenone <=> 4-Hydroxyphenyl acetate. 4'-Hydroxyacetophenone + NADPH + H+ + Oxygen <=> 4-Hydroxyphenyl acetate + NADP+ + H2O (R06892, EC 1.14.13.84). Catalysed by 4-hydroxyacetophenone monooxygenase: KTC28_16080.
* 4-Fluoromuconolactone <=> 2-Maleylacetate. 4-Fluoromuconolactone + H2O <=> 2-Maleylacetate + Hydrofluoric acid (R08121, EC 3.1.1.45). Catalysed by carboxymethylenebutenolidase: KTC28_14165, KTC28_17205, KTC28_21915.
* Chlorophyll b <=> Chlorophyllide b. Chlorophyllide b + Phytyl diphosphate <=> Chlorophyll b + Diphosphate (R09067, EC 2.5.1.62). Catalysed by chlorophyll/bacteriochlorophyll a synthase: chlG.
* Linamarin <=> Acetone cyanohydrin. Linamarin + H2O <=> Acetone cyanohydrin + beta-D-Glucose (R10040, EC 3.2.1.21). Catalysed by beta-glucosidase: KTC28_03335, KTC28_04495, KTC28_06085, KTC28_11975; beta-glucosidase: KTC28_03365, KTC28_05100.
* 2-Dehydro-3-deoxy-L-fuconate <=> 2,4-Diketo-3-deoxy-L-fuconate. 2-Dehydro-3-deoxy-L-fuconate + NAD+ <=> 2,4-Diketo-3-deoxy-L-fuconate + NADH + H+ (R10690, EC 1.1.1.434). Catalysed by 2-dehydro-3-deoxy-L-fuconate 4-dehydrogenase: KTC28_08860.
* (S)-2-Aminobutanoate <=> 2-Oxobutanoate. (S)-2-Aminobutanoate + 2-Oxoglutarate <=> 2-Oxobutanoate + L-Glutamate (R10991, EC 2.6.1.42). Catalysed by branched-chain amino acid aminotransferase: KTC28_13725, KTC28_17355.
* (S)-2-Aminobutanoate <=> gamma-L-Glutamyl-L-2-aminobutyrate. ATP + L-Glutamate + (S)-2-Aminobutanoate <=> ADP + Orthophosphate + gamma-L-Glutamyl-L-2-aminobutyrate (R10993, EC 6.3.2.2). Catalysed by glutamate---cysteine ligase: KTC28_09110.
* gamma-L-Glutamyl-L-2-aminobutyrate <=> Ophthalmate. ATP + gamma-L-Glutamyl-L-2-aminobutyrate + Glycine <=> ADP + Orthophosphate + Ophthalmate (R10994, EC 6.3.2.3). Catalysed by glutathione synthase: gshB.
* Acyl-[acyl-carrier protein] <=> Acyl phosphate. Acyl-[acyl-carrier protein] + Orthophosphate <=> Acyl phosphate + Acyl-carrier protein (R12240, EC 2.3.1.274). Catalysed by phosphate acyltransferase: plsX (KTC28_10300).
* Daidzin <=> Daidzein. Daidzin + H2O <=> Daidzein + beta-D-Glucose (R13051, EC 3.2.1.21). Catalysed by beta-glucosidase: KTC28_03335, KTC28_04495, KTC28_06085, KTC28_11975; beta-glucosidase: KTC28_03365, KTC28_05100.
* Acyl-[acyl-carrier protein] + Malonyl-[acyl-carrier protein] <=> 3-Oxoacyl-[acyl-carrier protein] + CO2 + Acyl-carrier protein (R02768, EC 2.3.1.179). Catalysed by 3-oxoacyl-[acyl-carrier-protein] synthase II: fabF.
* 1,3,4,6-Tetrachloro-1,4-cyclohexadiene + H2O <=> 2,4,5-Trichloro-2,5-cyclohexadiene-1-ol + Hydrochloric acid (R05369, EC 3.8.1.5). Catalysed by haloalkane dehalogenase: KTC28_11425.
* 2,4,5-Trichloro-2,5-cyclohexadiene-1-ol + H2O <=> 2,5-Dichloro-2,5-cyclohexadiene-1,4-diol + Hydrochloric acid (R05370, EC 3.8.1.5). Catalysed by haloalkane dehalogenase: KTC28_11425.

Other genes on the map
* petA (KTC28_01135): ubiquinol-cytochrome c reductase iron-sulfur subunit [K00411; EC 7.1.1.8]
* KTC28_01140: cytochrome b N-terminal domain-containing protein [K00412]
* KTC28_01145: cytochrome c1 [K00413]
* KTC28_15145: F0F1 ATP synthase subunit A [K02108]
* KTC28_20310: F0F1 ATP synthase subunit A [K02108]
* KTC28_15130: hypothetical protein [K02109]
* KTC28_15135: ATPase [K02109]
* KTC28_20300: F0F1 ATP synthase subunit delta [K02109]
* KTC28_15140: F0F1 ATP synthase subunit C [K02110]
* KTC28_20305: F0F1 ATP synthase subunit C [K02110]
* atpA (KTC28_03070): F0F1 ATP synthase subunit alpha [K02111; EC 7.1.2.2, 7.2.2.1]
* KTC28_20295: alternate F1F0 ATPase, F1 subunit alpha [K02111; EC 7.1.2.2, 7.2.2.1]
* atpD (KTC28_03050): F0F1 ATP synthase subunit beta [K02112; EC 7.1.2.2, 7.2.2.1]
* atpD (KTC28_20330): F0F1 ATP synthase subunit beta [K02112; EC 7.1.2.2, 7.2.2.1]
* KTC28_03075: F0F1 ATP synthase subunit delta [K02113]
* KTC28_03045: F0F1 ATP synthase subunit epsilon [K02114]
* KTC28_20325: F0F1 ATP synthase subunit epsilon [K02114]
* KTC28_03065: F0F1 ATP synthase subunit gamma [K02115]
* KTC28_09265: cytochrome c oxidase assembly protein [K02258]
* ctaD (KTC28_09250): cytochrome c oxidase subunit I [K02274; EC 7.1.1.9]
* coxB (KTC28_09245): cytochrome c oxidase subunit II [K02275; EC 7.1.1.9]
* KTC28_09270: cytochrome c oxidase subunit 3 [K02276; EC 7.1.1.9]
* KTC28_06105: cytochrome (ubi)quinol oxidase subunit III [K02299]
* cyoD (KTC28_06110): cytochrome o ubiquinol oxidase subunit IV [K02300]
* KTC28_07780: penicillin-binding protein 2 [K03587; EC 3.4.16.4]
* mtgA (KTC28_09610): monofunctional biosynthetic peptidoglycan transglycosylase [K03814; EC 2.4.99.28]
* KTC28_08440: NAD(P)/FAD-dependent oxidoreductase [K03885; EC 1.6.5.9]
* KTC28_05515: PBP1A family penicillin-binding protein [K05366; EC 2.4.99.28, 3.4.16.4]
* KTC28_07940: PBP1A family penicillin-binding protein [K05366; EC 2.4.99.28, 3.4.16.4]
* pbpC (KTC28_18180): penicillin-binding protein 1C [K05367; EC 2.4.99.28]
* mrdA (KTC28_12285): penicillin-binding protein 2 [K05515; EC 3.4.16.4]
* KTC28_06595: D-alanyl-D-alanine carboxypeptidase [K07258; EC 3.4.16.4]
* KTC28_13820: D-alanyl-D-alanine carboxypeptidase [K07258; EC 3.4.16.4]
* KTC28_15210: cytochrome c family protein [K08738]
* KTC28_16870: cytochrome c family protein [K08738]
* KTC28_19725: c-type cytochrome [K08738]
* KTC28_21855: c-type cytochrome [K08738]
* KTC28_17070: LLM class flavin-dependent oxidoreductase [K26058; EC 1.14.14.181]

This pathway is Metabolic pathways - Glacieibacterium megasporae.
KEGG pathway pmea01100

Modules complete in this genome
* Valine/isoleucine biosynthesis, pyruvate => valine / 2-oxobutanoate => isoleucine (M00019)
* Serine biosynthesis, glycerate-3P => serine (M00020)
* Cysteine biosynthesis, serine => cysteine (M00021)
* Shikimate pathway, phosphoenolpyruvate + erythrose-4P => chorismate (M00022)
* Tryptophan biosynthesis, chorismate => tryptophan (M00023)
* Histidine biosynthesis, PRPP => histidine (M00026)
* Ornithine biosynthesis, glutamate => ornithine (M00028)
* De novo purine biosynthesis, PRPP + glutamine => IMP (M00048)
* Adenine ribonucleotide biosynthesis, IMP => ADP,ATP (M00049)
* Guanine ribonucleotide biosynthesis, IMP => GDP,GTP (M00050)
* Pyrimidine ribonucleotide biosynthesis, UMP => UDP/UTP,CDP/CTP (M00052)
* Deoxyribonucleotide biosynthesis, ADP/GDP/CDP/UDP => dATP/dGTP/dCTP/dUTP (M00053)
* beta-Oxidation, acyl-CoA synthesis (M00086)
* Glucuronate degradation, glucuronate => pyruvate + glyceraldehyde-3P (M00061)
* C1-unit interconversion, prokaryotes (M00140)
* NADH:quinone oxidoreductase, prokaryotes (M00144)
* Succinate dehydrogenase, prokaryotes (M00149)
* Citrate cycle, first carbon oxidation, oxaloacetate => 2-oxoglutarate (M00010)
* Citrate cycle, second carbon oxidation, 2-oxoglutarate => oxaloacetate (M00011)
* Glyoxylate cycle (M00012)
* Glycolysis, core module involving three-carbon compounds (M00002)
* Gluconeogenesis, oxaloacetate => fructose-6P (M00003)
* Pentose phosphate pathway (Pentose phosphate cycle) (M00004)
* PRPP biosynthesis, ribose-5P => PRPP (M00005)
* Pentose phosphate pathway, oxidative phase, glucose-6P => ribulose-5P (M00006)
* NAD biosynthesis, aspartate => quinolinate => NAD (M00115)
* Glutathione biosynthesis, glutamate => glutathione (M00118)
* Pentose phosphate pathway, non-oxidative phase, fructose-6P => ribose-5P (M00007)
* Entner-Doudoroff pathway, glucose-6P => glyceraldehyde-3P + pyruvate (M00008)
* Citrate cycle (TCA cycle, Krebs cycle) (M00009)
* Proline biosynthesis, glutamate => proline (M00015)
* Lysine biosynthesis, succinyl-DAP pathway, aspartate => lysine (M00016)
* Threonine biosynthesis, aspartate => homoserine => threonine (M00018)
* Coenzyme A biosynthesis, pantothenate => CoA (M00120)
* Biotin biosynthesis, pimeloyl-ACP/CoA => biotin (M00123)
* Lycopene biosynthesis, geranylgeranyl-PP => lycopene (M00097)
* Propanoyl-CoA metabolism, propanoyl-CoA => succinyl-CoA (M00741)
* Cytochrome bc1 complex respiratory unit (M00151)
* Cytochrome c oxidase, prokaryotes (M00155)
* UDP-Glc biosynthesis, Glc => UDP-Glc (M00549)
* Glycine cleavage system (M00621)
* Cytochrome o ubiquinol oxidase (M00417)
* Isoleucine biosynthesis, threonine => 2-oxobutanoate => isoleucine (M00570)
* F-type ATPase, prokaryotes and chloroplasts (M00157)
* Leucine biosynthesis, 2-oxoisovalerate => 2-oxoisocaproate (M00432)
* Fatty acid biosynthesis, initiation (M00082)
* Fatty acid biosynthesis, elongation (M00083)
* CAM (Crassulacean acid metabolism), dark (M00168)
* Pyruvate oxidation, pyruvate => acetyl-CoA (M00307)
* beta-Oxidation (M00087)
* Phosphatidylcholine (PC) biosynthesis, PE => PC (M00091)
* Phosphatidylethanolamine (PE) biosynthesis, PA => PS => PE (M00093)
* CAM (Crassulacean acid metabolism), light (M00169)
* Arginine biosynthesis, ornithine => arginine (M00844)
* dTDP-L-Rha biosynthesis, Glc-1P => dTDP-L-Rha (M00793)
* Lipoic acid biosynthesis, plants and bacteria, octanoyl-ACP => dihydrolipoyl-E2/H (M00881)
* Molybdenum cofactor biosynthesis, GTP => molybdenum cofactor (M00880)
* Pyrimidine deoxyribonucleotide biosynthesis, UDP => dTTP (M00938)
* Proline degradation, proline => glutamate (M00970)
* UDP-GlcNAc biosynthesis, prokaryotes, Fru-6P => UDP-GlcNAc (M00909)
* Adenine ribonucleotide degradation, AMP => Urate (M00958)
* UDP-MurNAc biosynthesis, Fru-6P => UDP-MurNAc (M00995)
* Spirilloxanthin biosynthesis, bacteria, lycopene => spirilloxanthin (M01039)
* UDP-GlcA/GalA biosynthesis, UDP-Glc => UDP-GlcA => UDP-GalA (M00999)
* Astaxanthin biosynthesis, beta-carotene => astaxanthin (M01044)
* GDP-Man biosynthesis, Fru-6P => GDP-Man (M01000)
* GDP-6-deoxy-Tal biosynthesis, GDP-Man => GDP-6-deoxy-Tal (M01019)

Related pathways
* Glycolysis / Gluconeogenesis; Citrate cycle (TCA cycle); Pentose phosphate pathway; Pentose and glucuronate interconversions; Fructose and mannose metabolism; Galactose metabolism; Ascorbate and aldarate metabolism; Fatty acid biosynthesis; Fatty acid degradation; Ubiquinone and other terpenoid-quinone biosynthesis; Oxidative phosphorylation; Arginine biosynthesis; Purine metabolism; Pyrimidine metabolism; Alanine, aspartate and glutamate metabolism; Glycine, serine and threonine metabolism; Monobactam biosynthesis; Cysteine and methionine metabolism; Valine, leucine and isoleucine degradation; Valine, leucine and isoleucine biosynthesis; Lysine biosynthesis; Lysine degradation; Arginine and proline metabolism; Carbapenem biosynthesis; Histidine metabolism; Tyrosine metabolism; Phenylalanine metabolism; Chlorocyclohexane and chlorobenzene degradation; Benzoate degradation; Fluorobenzoate degradation; Tryptophan metabolism; Phenylalanine, tyrosine and tryptophan biosynthesis; Novobiocin biosynthesis; Phenazine biosynthesis; beta-Alanine metabolism; Taurine and hypotaurine metabolism; Phosphonate and phosphinate metabolism; Selenocompound metabolism; Cyanoamino acid metabolism; D-Amino acid metabolism; Glutathione metabolism; Starch and sucrose metabolism; Other glycan degradation; Amino sugar and nucleotide sugar metabolism; Streptomycin biosynthesis; Polyketide sugar unit biosynthesis; Acarbose and validamycin biosynthesis; O-Antigen nucleotide sugar biosynthesis; O-Antigen repeat unit biosynthesis; Exopolysaccharide biosynthesis; Peptidoglycan biosynthesis; Teichoic acid biosynthesis; Glycerolipid metabolism; Inositol phosphate metabolism; Glycerophospholipid metabolism; Sphingolipid metabolism; Pyruvate metabolism; Toluene degradation; Chloroalkane and chloroalkene degradation; Naphthalene degradation; Aminobenzoate degradation; Glyoxylate and dicarboxylate metabolism; Nitrotoluene degradation; Propanoate metabolism; Styrene degradation; Butanoate metabolism; C5-Branched dibasic acid metabolism; One carbon pool by folate; Methane metabolism; Carbon fixation by Calvin cycle; Other carbon fixation pathways; Thiamine metabolism; Riboflavin metabolism; Vitamin B6 metabolism; Nicotinate and nicotinamide metabolism; Pantothenate and CoA biosynthesis; Biotin metabolism; Lipoic acid metabolism; Folate biosynthesis; Porphyrin metabolism; Terpenoid backbone biosynthesis; Limonene degradation; Carotenoid biosynthesis; Pinene, camphor and geraniol degradation; Sesquiterpenoid and triterpenoid biosynthesis; Nitrogen metabolism; Sulfur metabolism; Caprolactam degradation; Degradation of flavonoids; Biosynthesis of various alkaloids; Biosynthesis of various plant secondary metabolites; Biosynthesis of unsaturated fatty acids; Biosynthesis of siderophore group nonribosomal peptides; Biosynthesis of vancomycin group antibiotics
